Path2Models BMID000000142289: Nitrogen metabolism
Organism: Mycoplasma leachii (strain 99/014/6)
2 reactions and 1 gene.
The model assigns no subsystems; reactions are grouped by the KEGG pathway of their KEGG reaction, so a group may be only a fragment of its pathway. Arrows are two-way because the pipeline did not curate directions.

reaction | equation | compartment | EC | gene rule | PMID
ATP:carbamate phosphotransferase | ATP + carbamate <=> carbamoyl phosphate(2-) + ADP | intracellular | 2.7.2.2, 6.3.4.16 | MLEA_006270 | -
Carbon-dioxide:ammonia ligase (ADP-forming,carbamate-phosphorylating) | 3 H(+) + carbamoyl phosphate(2-) + 2 ADP + phosphate <=> CO(2) + NH4(+) + H2O + 2 ATP | intracellular | 6.3.4.16 | MLEA_006270 | -